One subsystem of model_modified (SysBioChalmers/EnzymeConstrained_humanModels), a genome-scale metabolic model of Homo sapiens: 16 reactions and 9 genes.

reaction | equation | compartment | EC | gene rule | PMID
HMR_1535 | H+ + lanosterol + NADPH → 24,25-dihydrolanosterol + NADP+ | cytosol | 1.3.1.72 | DHCR24 | -
Sterol 14Alpha-Demethylase | 24,25-dihydrolanosterol + H+ + NADPH + O2 → 4,4-dimethyl-14alpha-hydroxymethyl-5alpha-cholesta-8-en-3beta-ol + H2O + NADP+ | cytosol | 1.14.13.70 | CYP51A1 | -
Sterol 14Alpha-Demethylase | 4,4-dimethyl-14alpha-hydroxymethyl-5alpha-cholesta-8-en-3beta-ol + H+ + NADPH + O2 → 4,4-dimethyl-14alpha-formyl-5alpha-cholesta-8-en-3beta-ol + 2 H2O + NADP+ | cytosol | 1.14.13.70 | CYP51A1 | -
Sterol 14Alpha-Demethylase | 4,4-dimethyl-14alpha-formyl-5alpha-cholesta-8-en-3beta-ol + NADPH + O2 → 4,4-dimethyl-5alpha-cholesta-8,14-dien-3-beta-ol + formate + H2O + NADP+ | cytosol | 1.14.13.70 | CYP51A1 | -
Delta14-Sterol Reductase | 4,4-dimethyl-5alpha-cholesta-8,14-dien-3-beta-ol + H+ + NADPH → 4,4-dimethyl-5alpha-cholesta-8-en-3-beta-ol + NADP+ | cytosol | 1.3.1.70 | LBR or TM7SF2 | 11111101
Methylsterol Monooxygenase | 4,4-dimethyl-5alpha-cholesta-8-en-3-beta-ol + H+ + NADPH + O2 → 4alpha-hydroxymethyl-4beta-methyl-5alpha-cholesta-8-en-3beta-ol + H2O + NADP+ | cytosol | 1.14.13.72 | MSMO1 or FAXDC2 | -
Methylsterol Monooxygenase | 4alpha-hydroxymethyl-4beta-methyl-5alpha-cholesta-8-en-3beta-ol + H+ + NADPH + O2 → 4alpha-formyl-4beta-methyl-5alpha-cholesta-8-en-3beta-ol + 2 H2O + NADP+ | cytosol | 1.14.13.72 | MSMO1 or FAXDC2 | -
Methylsterol Monooxygenase | 4alpha-formyl-4beta-methyl-5alpha-cholesta-8-en-3beta-ol + H+ + NADPH + O2 → 4alpha-carboxy-4beta-methyl-5alpha-cholesta-8-en-3beta-ol + H2O + NADP+ | cytosol | 1.14.13.72 | MSMO1 or FAXDC2 | -
3Beta-Hydroxysteroid-4Alpha-Carboxylate 3-Dehydrogenase (Decarboxylating) | 4alpha-carboxy-4beta-methyl-5alpha-cholesta-8-en-3beta-ol + NADP+ → 4alpha-methyl-5alpha-cholesta-8-en-3-one + CO2 + H+ + NADPH | cytosol | 1.1.1.170 | NSDHL | -
3Beta-Hydroxysteroid 3-Dehydrogenase | 4alpha-methyl-5alpha-cholesta-8-en-3-one + H+ + NADPH → 4alpha-methyl-cholesta-8-enol + NADP+ | cytosol | 1.1.1.270 | HSD17B7 | -
Methylsterol Monooxygenase | 4alpha-methyl-cholesta-8-enol + H+ + NADPH + O2 → 4alpha-hydroxymethyl-5alpha-cholesta-8-en-3beta-ol + H2O + NADP+ | cytosol | 1.14.13.72 | MSMO1 or FAXDC2 | -
Methylsterol Monooxygenase | 4alpha-hydroxymethyl-5alpha-cholesta-8-en-3beta-ol + H+ + NADPH + O2 → 4alpha-formyl-5alpha-cholesta-8-en-3beta-ol + 2 H2O + NADP+ | cytosol | 1.14.13.72 | MSMO1 or FAXDC2 | -
Methylsterol Monooxygenase | 4alpha-formyl-5alpha-cholesta-8-en-3beta-ol + H+ + NADPH + O2 → 4alpha-carboxy-5alpha-cholesta-8-en-3beta-ol + H2O + NADP+ | cytosol | 1.14.13.72 | MSMO1 or FAXDC2 | -
3Beta-Hydroxysteroid-4Alpha-Carboxylate 3-Dehydrogenase (Decarboxylating) | 4alpha-carboxy-5alpha-cholesta-8-en-3beta-ol + NADP+ → 5alpha-cholesta-8-en-3-one + CO2 + H+ + NADPH | cytosol | 1.1.1.170 | NSDHL | -
3Beta-Hydroxysteroid 3-Dehydrogenase | 5alpha-cholesta-8-en-3-one + H+ + NADPH → cholestenol + NADP+ | cytosol | 1.1.1.270 | HSD17B7 | -
HMR_1553 | cholestenol → lathosterol | cytosol | 5.3.3.5 | EBP | 11111101, 12133002, 4475632, 5810070

Genes: DHCR24, CYP51A1, LBR, TM7SF2, MSMO1, FAXDC2, NSDHL, HSD17B7, EBP

Subsystem: Cholesterol biosynthesis 3 (Kandustch-Russell pathway)